Pyruvate metabolism in Campylobacter jejuni subsp jejuni CF93 6
Subsystem of AGORA2 Campylobacter jejuni subsp jejuni CF93 6, a genome-scale metabolic model of Campylobacter jejuni subsp jejuni CF93 6, version 2.01. It holds 14 reactions and 20 genes.

reaction | equation | compartment | EC | gene rule | PMID
AACGLYDH: aldehyde dehydrogenase (aminoacetaldehyde, nad[c]) | Aminoacetaldehyde + Water + Nicotinamide adenine dinucleotide <-> Glycine + 2 proton + Nicotinamide adenine dinucleotide - reduced | cytosol | 1.2.1.3 | WP_002864164.1 or WP_002864165.1 | -
ACCOACL: Acetyl-CoA:carbon-dioxide ligase (ADP-forming) | Acetyl-CoA + Carboxybiotin-carboxyl-carrier protein -> Holocarboxylase (biotin covalent bound to Lys residue of apoC) + Malonyl-CoA | cytosol | 6.4.1.2 | CJJCF936_RS07780 and CJJCF936_RS05245 | -
ACKr: acetate kinase | Acetate + ATP <-> Acetyl phosphate + ADP | cytosol | 2.7.2.1 | WP_002852136.1 or CJJCF936_RS04255 | -
PTAr: phosphotransacetylase | Acetyl-CoA + hydrogenphosphate <-> Acetyl phosphate + Coenzyme A | cytosol | 2.3.1.8 | CJJCF936_RS04250 or WP_002852305.1 | -
ACTNR: (R)-Acetoin racemase | (R)-Acetoin <-> (S)-Acetoin | cytosol | - | CJJCF936_RS07755 or WP_002858571.1 | -
ALCD19: alcohol dehydrogenase (glycerol) | D-Glyceraldehyde + proton + Nicotinamide adenine dinucleotide - reduced <-> Glycerol + Nicotinamide adenine dinucleotide | cytosol | 1.1.1.1 | WP_002864264.1 or CJJCF936_RS06210 | -
LCADi: Lactaldehyde Dehydrogenase | Water + (S)-lactaldehyde + Nicotinamide adenine dinucleotide -> 2 proton + L-lactate + Nicotinamide adenine dinucleotide - reduced | cytosol | 1.2.1.22 | CJJCF936_RS07550 or CJJCF936_RS08920 | -
L_LACD: L-Lactate dehydrogenase, irreversible | 2 Ferricytochrome c + L-lactate -> 2 Ferrocytochrome C + 2 proton + Pyruvate | cytosol | - | CJJCF936_RS01765 or WP_002852698.1 | -
ACHBS: 2-aceto-2-hydroxybutanoate synthase | 2-Oxobutanoate + proton + Pyruvate -> (S)-2-Aceto-2-hydroxybutanoate + Carbon dioxide | cytosol | 2.2.1.6 | WP_002852093.1 | -
LDH_D: D-Lactate Dehydrogenase | D-lactate + Nicotinamide adenine dinucleotide <-> proton + Nicotinamide adenine dinucleotide - reduced + Pyruvate | cytosol | 1.1.1.28 | - | -
POR4: Pyruvate-flavodoxin oxidoreductase (EC 1.2.7.-) | Acetyl-CoA + Carbon dioxide + Reduced ferredoxin <-> Coenzyme A + Oxidized ferredoxin + proton + Pyruvate | cytosol | 1.2.7.1 | CJJCF936_RS05880 or WP_002851382.1 | -
L_LACD2: L-Lactate dehydrogenase (ubiquinone) | L-lactate + Ubiquinone-8 -> Pyruvate + Ubiquinol-8 | cytosol | 1.1.2.3 | CJJCF936_RS01765 or WP_002852698.1 | -
L_LACD3: L-Lactate dehydrogenase (menaquinone) | L-lactate + Menaquinone 8 -> Menaquinol 8 + Pyruvate | cytosol | 1.1.2.3 | WP_002852698.1 or CJJCF936_RS01765 | -
ME2: Malic Enzyme (NADP) | L-malate + Nicotinamide adenine dinucleotide phosphate -> Carbon dioxide + Nicotinamide adenine dinucleotide phosphate - reduced + Pyruvate | cytosol | 1.1.1.40 | CJJCF936_RS02865 | -

Genes: WP_002864164.1, WP_002864165.1, CJJCF936_RS07780, CJJCF936_RS05245, WP_002852093.1, WP_002852136.1, CJJCF936_RS04255, CJJCF936_RS07755, WP_002858571.1, WP_002864264.1, CJJCF936_RS06210, CJJCF936_RS07550, CJJCF936_RS08920, CJJCF936_RS01765, WP_002852698.1, CJJCF936_RS02865, CJJCF936_RS05880, WP_002851382.1, CJJCF936_RS04250, WP_002852305.1